One subsystem of Path2Models BMID000000141616, a genome-scale metabolic model of Flavobacterium psychrophilum (strain JIP02/86 / ATCC 49511): 3 reactions and 5 genes.
The model assigns no subsystems; reactions are grouped by the KEGG pathway of their KEGG reaction, so a group may be only a fragment of its pathway. Arrows are two-way because the pipeline did not curate directions.

1. L-Valine:2-oxoglutarate aminotransferase, EC 2.6.1.42, 2.6.1.6
   3-methyl-2-oxobutanoate + L-glutamate <=> L-valine zwitterion + 2-oxoglutarate  (intracellular)
   Genes: FP0450 or FP1741 or FP2006 or FP0533 or MetaCyc_GJEP_3511_MONOMER

2. L-Isoleucine:2-oxoglutarate aminotransferase, EC 2.6.1.42, 2.6.1.67
   2-oxoglutarate + L-isoleucine zwitterion <=> (S)-3-methyl-2-oxovalerate + L-glutamate  (intracellular)
   Genes: FP0450 or FP1741 or FP2006 or FP0533 or MetaCyc_GJEP_3511_MONOMER

3. L-Leucine:2-oxoglutarate aminotransferase, EC 2.6.1.42, 2.6.1.6, 2.6.1.67
   4-methyl-2-oxopentanoate + L-glutamate <=> L-leucine zwitterion + 2-oxoglutarate  (intracellular)
   Genes: FP0450 or FP1741 or FP2006 or FP0533 or MetaCyc_GJEP_3511_MONOMER

Subsystem: Glucosinolate biosynthesis